One subsystem of AGORA2 Actinobacillus pleuropneumoniae L20, a genome-scale metabolic model of Actinobacillus pleuropneumoniae L20, version 2.01: 11 reactions and 8 genes.

1. 2 dehydropantoate formaldehyde lyase 3 methyl 2 oxobutanoate forming
   2-Dehydropantoate <=> 3-methyl-2-oxobutanoate + formaldehyde  (cytosol)
   Genes: g.1403.peg.659

2. 2 dehydropantoate 2 reductase, EC 1.1.1.169
   2-Dehydropantoate + H+ + NADPH <=> NADP+ + (R)-Pantoate  (cytosol)
   Genes: g.1403.peg.1103

3. Pantothenate Kinase, EC 2.7.1.33
   ATP + (R)-Pantothenate => D-4-Phosphopantothenate + ADP + H+  (cytosol)
   Genes: 416269.6.1574_7.peg

4. Phosphopantothenate-Cysteine Ligase, EC 6.3.2.-, 6.3.2.5
   D-4-Phosphopantothenate + ATP + L-cysteine => N-((R)-4-Phosphopantothenoyl)-L-cysteine + AMP + H+ + Diphosphate  (cytosol)
   Genes: 416269.5.peg.1869

5. Phosphopantothenoylcysteine Decarboxylase, EC 4.1.1.36
   N-((R)-4-Phosphopantothenoyl)-L-cysteine + H+ => CO2 + Pantetheine 4-phosphate  (cytosol)
   Genes: 416269.6.2052.peg

6. Phosphopantetheine Adenylyltransferase (Ec 2.7.7.3)
   ATP + H+ + Pantetheine 4-phosphate => Dephospho-CoA + Diphosphate  (cytosol)
   Genes: 416269.6.1181_15.peg

7. Dephospho Coenzyme A Kinase, EC 2.7.1.24
   ATP + Dephospho-CoA => ADP + CoA + H+  (cytosol)
   Genes: 416269.6.915_12.peg

8. ATP:Pantothenate 4-Phosphotransferase, EC 2.7.1.33
   ATP + pantetheine <=> ADP + H+ + Pantetheine 4-phosphate  (cytosol)
   Genes: 416269.6.1574_7.peg

9. (R)-4-Phosphopantothenate:L-Cysteine Ligase Ec:6.3.2.5
   D-4-Phosphopantothenate + CTP + L-cysteine => N-((R)-4-Phosphopantothenoyl)-L-cysteine + CMP + H+ + Diphosphate  (cytosol)
   Genes: 416269.6.2052.peg

10. acyl-carrier protein synthase, EC 2.7.8.7
   apoprotein + CoA => acyl carrier protein + H+ + adenosine 3,5-bismonophosphate(4-)  (cytosol)

11. [acyl-carrier-protein] phosphodiesterase, EC 3.1.4.14
   acyl carrier protein + H2O => apoprotein + H+ + Pantetheine 4-phosphate  (cytosol)
   Genes: g.1403.peg.172

Subsystem: CoA synthesis